One subsystem of AGORA2 Escherichia coli SCI 07, a genome-scale metabolic model of Escherichia coli SCI 07, version 2.01: 15 reactions and 20 genes.

reaction | equation | compartment | EC | gene rule | PMID
3-deoxy-D-arabino-heptulosonate 7-phosphate synthetase | D-Erythrose 4-phosphate + H2O + Phosphoenolpyruvate → 2-Dehydro-3-deoxy-D-arabino-heptonate 7-phosphate + phosphate | cytosol | 4.1.2.15 | unknown gene and (OQA_RS15355 or OQA_RS10665 or OQA_RS00140 or OQA_RS19685) and unknown gene | -
3-dehydroquinate synthase | 2-Dehydro-3-deoxy-D-arabino-heptonate 7-phosphate → 3-Dehydroquinate + phosphate | cytosol | 4.2.3.4 | OQA_RS06845 | -
3-dehydroquinate dehydratase, irreversible | 3-Dehydroquinate → 3-Dehydroshikimate + H2O | cytosol | 4.2.1.10 | OQA_RS15415 | -
shikimate dehydrogenase | 3-Dehydroshikimate + H+ + NADPH ⇌ NADP+ + Shikimate | cytosol | 1.1.1.25 | OQA_RS07350 or OQA_RS15420 | -
shikimate kinase | ATP + Shikimate → ADP + H+ + Shikimate 5-phosphate | cytosol | 2.7.1.71 | 1144302.3.3406_1.peg | -
3-phosphoshikimate 1-carboxyvinyltransferase | Phosphoenolpyruvate + Shikimate 5-phosphate ⇌ 5-O-(1-Carboxyvinyl)-3-phosphoshikimate + phosphate | cytosol | 2.5.1.19 | 1144302.3.881_6.peg | -
chorismate synthase | 5-O-(1-Carboxyvinyl)-3-phosphoshikimate → chorismate + phosphate | cytosol | 4.2.3.5 | 1144302.3.2324.peg | -
chorismate mutase | chorismate → Prephenate | cytosol | 5.4.99.5 | 1144302.3.2600_10_13.peg or 1144302.3.2601_10_23.peg or 1144302.3.484_10.peg | -
L-arogenate:2-oxoglutarate aminotransferase | L-Arogenate + Oxaloacetate ⇌ L-aspartate + Prephenate | cytosol | 2.6.1.57 | 1144302.3.1395_21.peg or 1144302.3.2011_20.peg or 1144302.3.2638_21.peg or 1144302.3.4119_16.peg or 1144302.3.901_16_21.peg or 1144302.3.901_16_21.peg | -
prephenate dehydratase | H+ + Prephenate → CO2 + H2O + keto-phenylpyruvate | cytosol | 4.2.1.51 | 1144302.3.2600_10_13.peg | -
Phenylalanine Transaminase | 2-Oxoglutarate + L-phenylalanine ⇌ L-glutamate + keto-phenylpyruvate | cytosol | 2.6.1.1, 2.6.1.42, 2.6.1.5, 2.6.1.57, 2.6.1.58, 2.6.1.9 | 1144302.3.1395_21.peg or 1144302.3.2011_20.peg or 1144302.3.2638_21.peg or 1144302.3.4119_16.peg or 1144302.3.901_16_21.peg or 1144302.3.901_16_21.peg | -
Phenylpyruvate:Oxygen Oxidoreductase (Hydroxylating, Decarboxylating) | O2 + keto-phenylpyruvate → 2-Hydroxyphenylacetate + CO2 | cytosol | 1.13.11.27 | OQA_RS02505 | -
Phenylacetate Coenzyme A Ligase | ATP + CoA + phenylacetate → AMP + phenylacetyl-CoA(4-) + Diphosphate | cytosol | 6.2.1.30 | - | -
predicted multicomponent oxygenase/reductase subunit for phenylacetic acid degradation | H2O + O2 + phenylacetyl-CoA(4-) → cis-dihydrodiol derivative of phenylacetyl-CoA | cytosol | 1.14.13.149 | - | -
Beta-ketoadipyl-CoA thiolase | CoA + cis-dihydrodiol derivative of phenylacetyl-CoA + H2O → Acetyl-CoA + 3-hydroxyadipyl-CoA | cytosol | 2.3.1.16 | - | -

Genes: 1144302.3.2600_10_13.peg, 1144302.3.2601_10_23.peg, 1144302.3.484_10.peg, 1144302.3.2324.peg, OQA_RS15355, OQA_RS10665, OQA_RS00140, OQA_RS19685, OQA_RS06845, OQA_RS15415, 1144302.3.1395_21.peg, 1144302.3.2011_20.peg, 1144302.3.2638_21.peg, 1144302.3.4119_16.peg, 1144302.3.901_16_21.peg, OQA_RS02505, 1144302.3.881_6.peg, OQA_RS07350, OQA_RS15420, 1144302.3.3406_1.peg

Subsystem: Phenylalanine metabolism